iYL1228 strain model KP6973: Purine Metabolism
Organism: Klebsiella pneumoniae strain KP6973
6 reactions and 9 genes.

1. Adenine deaminase (ADD), EC 3.5.4.2
   Adenine + H2O + H+ => Hypoxanthine + Ammonium  (cytosol)
   Genes: ade

2. Xanthine dehydrogenase (XAND), EC 1.17.1.4
   H2O + NAD+ + Xanthine => H+ + NADH + Urate C5H4N4O3  (cytosol)
   Genes: KPN_01661

3. Uricase (URIC), EC 1.7.3.3
   2 H2O + O2 + Urate C5H4N4O3 => Allantoin + CO2 + Hydrogen peroxide  (cytosol)
   Genes: KPN_01663 and KPN_01666 and KPN_01665 and KPN_01788

4. Allantoinase (ALLTN), EC 3.5.2.5
   Allantoin + H2O => Allantoate + H+  (cytosol)
   Genes: KPN_01787

5. Allantoate amidohydrolase (ALLTAMH), EC 3.5.3.9
   Allantoate + 2 H2O + 2 H+ => CO2 + 2 Ammonium + (-)-Ureidoglycolate  (cytosol)
   Genes: KPN_01761

6. Ureidoglycolate hydrolase (UGLYCH), EC 3.5.1.116, 3.5.3.19
   H2O + 2 H+ + (-)-Ureidoglycolate => CO2 + Glyoxylate + 2 Ammonium  (cytosol)
   Genes: KPN_01762

Genes: ade, KPN_01761, KPN_01787, KPN_01762, KPN_01663, KPN_01666, KPN_01665, KPN_01788, KPN_01661